hydrogen to fumarate electron transfer in an organism or community that the file does not name
Subsystem of PJ (cumbof/muODE), a genome-scale metabolic model of an organism or community that the file does not name. It holds 7 reactions and 1 gene.

1. fumarate reductase (rxn08527_c0), EC 1.3.5.1
   Fumarate + Menaquinol 8 => Succinate + Menaquinone 8  (cytosol)
   Genes: CP102285_1_3181

2. fumarate reductase complex (i.e. FRD, involved in anaerobic respiration, repressed in aerobic respiration) (rxn09272_c0), EC 1.3.5.1
   Succinate + Ubiquinone-8 => Fumarate + Ubiquinol-8  (cytosol)
   Genes: CP102285_1_3181

3. fumarate reductase (rxn08528_c0), EC 1.3.5.1
   Fumarate + 2-Demethylmenaquinol 8 => Succinate + 2-Demethylmenaquinone 8  (cytosol)
   Genes: CP102285_1_3181

4. Succinic dehydrogenase (rxn09417_c0), EC 1.3.5.1
   Succinate + Ubiquinone-6 => Fumarate + Ubiquinol-6  (cytosol)
   Genes: CP102285_1_3181

5. fumarate reductase (rxn10619_c0), EC 1.3.5.1
   Fumarate + Menaquinol6 => Succinate + Menaquinone6  (cytosol)
   Genes: CP102285_1_3181

6. succinate dehydrogenase (menaquinol 7:0 proton) (rxn13706_c0), EC 1.3.5.1
   Fumarate [cytosol] + mql7 [extracellular space] <=> Succinate [cytosol] + Menaquinone 7 [extracellular space]
   Genes: CP102285_1_3181

7. succinate dehydrogenase (methylmenaquinol 7: 0proton) (rxn13707_c0), EC 1.3.5.1
   Fumarate [cytosol] + methymenaquinol 7 [extracellular space] => Succinate [cytosol] + methylmenaquinone 7 [extracellular space]
   Genes: CP102285_1_3181